Cupriavidus_necator_Comp2GPR (vttresearch/Comp2GPR): NAD Biosynthesis
Organism: Cupriavidus necator
3 reactions and 13 genes.
The model file names no subsystems; reactions are grouped by the subsystem or pathway that their identifiers have in BiGG, VMH, KEGG or MetaCyc, so a group may be only a fragment of its pathway.

- adenosine + phosphate <=> adenine + α-D-ribose-1-phosphate in the cytosol. ADENPHOSPHOR-RXN (EC 2.4.2.1), no gene assigned. Rhea 27645; KEGG R01561.
- ATP + NAD+ <=> H+ + NADP+ + ADP in the cytosol. NAD-KIN-RXN (EC 2.7.1.23), encoded by h16_A1132. Rhea 18630; KEGG R00104.
- nicotinamide + H2O <=> ammonium + nicotinate in the cytosol. NICOTINAMID-RXN (EC 3.5.1.19), encoded by h16_B0529 or h16_B0883 or h16_B1172 or h16_B2013 or h16_B2126 or h16_B2498 or thiJ or h16_A1544 or h16_A1732 or h16_A2214 or h16_A2496 or pncA. Rhea 14546; KEGG R01268.

Genes: h16_A1132, h16_B0529, h16_B0883, h16_B1172, h16_B2013, h16_B2126, h16_B2498, thiJ, h16_A1544, h16_A1732, h16_A2214, h16_A2496, pncA